One subsystem of blankName (saracardoso/Metabolic_Models), a genome-scale metabolic model of Homo sapiens: 84 reactions and 69 genes.

- dolichyl-phosphate-D-mannose + G00006 -> dolichyl-phosphate + G10595 + H+ in the endoplasmic reticulum. MAR07274 (EC 2.4.1.258), encoded by ALG3. KEGG R06258; MetaNetX MNXR110092.
- dolichyl-phosphate + H2O -> dolichol + Pi in the endoplasmic reticulum. MAR07261 (EC 2.4.1.256), encoded by ALG10. KEGG R04861; MetaNetX MNXR109172, MNXR97724.
- dolichol [endoplasmic reticulum] <-> dolichol [cytosol]. Dolichol Diffusion, Human (Uterus) (EC 3.6.1.43), no gene assigned. MetaNetX MNXR97704.
- CTP + dolichol -> CDP + dolichyl-phosphate + H+ in the cytosol. MAR07263 (EC 2.7.1.108), encoded by DOLK. KEGG R01018; MetaNetX MNXR106791.
- dolichyl-phosphate + UDP-N-acetylglucosamine -> N-acetyl-D-glucosaminyldiphosphodolichol + UMP in the cytosol. MAR07264 (EC 2.7.8.15), encoded by DPAGT1. KEGG R05969; MetaNetX MNXR106786.
- N-acetyl-D-glucosaminyldiphosphodolichol + UDP-N-acetylglucosamine -> H+ + N,N-chitobiosyldiphosphodolichol + UDP in the cytosol. MAR07265 (EC 2.4.1.141), encoded by ALG13 or ALG14. KEGG R05970; MetaNetX MNXR100208.
- GDP-mannose + N,N-chitobiosyldiphosphodolichol -> beta-D-mannosyldiacetylchitobiosyldiphosphodolichol + GDP + H+ in the cytosol. MAR07266 (EC 2.4.1.142), encoded by ALG1. KEGG R05972; MetaNetX MNXR108930.
- beta-D-mannosyldiacetylchitobiosyldiphosphodolichol + GDP-mannose -> alpha-D-mannosyl-beta-D-mannosyl-diacetylchitobiosyldiphosphodolichol + GDP + H+ in the cytosol. MAR07267 (EC 2.4.1.132), encoded by ALG2. KEGG R05002; MetaNetX MNXR109280.
- alpha-D-mannosyl-beta-D-mannosyl-diacetylchitobiosyldiphosphodolichol + GDP-mannose -> G00005 + GDP + H+ in the cytosol. MAR07268 (EC 2.4.1.257), encoded by ALG2. KEGG R06238; MetaNetX MNXR110084.
- G00005 + GDP-mannose -> G10526 + GDP + H+ in the cytosol. MAR07269 (EC 2.4.1.131), encoded by ALG11. KEGG R06127; MetaNetX MNXR110030.
- G10526 + GDP-mannose -> G00006 + GDP + H+ in the cytosol. MAR07270 (EC 2.4.1.131), encoded by ALG11. KEGG R06128; MetaNetX MNXR110031.
- dolichyl-phosphate + GDP-mannose -> dolichyl-phosphate-D-mannose + GDP in the cytosol. MAR07271 (EC 2.4.1.83), encoded by (DPM1 and DPM2 and DPM3) or ALG12. KEGG R01009; MetaNetX MNXR106788.
- dolichyl-phosphate + UDP-glucose -> UDP + dolichyl-D-glucosyl-phosphate in the cytosol. UDPglucose:Dolichyl-Phosphate Beta-D-Glucosyltransferase (Liver) (EC 2.4.1.117), encoded by ALG5. PMID 8280060. MetaNetX MNXR105050.
- dolichyl-D-glucosyl-phosphate [cytosol] -> dolichyl-D-glucosyl-phosphate [endoplasmic reticulum]. Dolichyl Beta-D-Glucosyl Phosphate Flippase (Liver), no gene assigned. PMID 12137737. MetaNetX MNXR97697.
- dolichyl-D-glucosyl-phosphate + G00007 -> dolichyl-phosphate + G10598 + H+ in the endoplasmic reticulum. MAR07279 (EC 2.4.1.267), encoded by ALG6. KEGG R06262; MetaNetX MNXR110096.
- dolichyl-phosphate + UDP-glucose -> dolichyl-D-glucosyl-phosphate + UDP in the endoplasmic reticulum. MAR07278 (EC 2.4.1.117), encoded by ALG5. KEGG R01005; MetaNetX MNXR106784.
- dolichyl-D-glucosyl-phosphate + G10598 -> dolichyl-phosphate + G10599 + H+ in the endoplasmic reticulum. MAR07280 (EC 2.4.1.265), encoded by ALG8. KEGG R06263; MetaNetX MNXR110097.
- dolichyl-D-glucosyl-phosphate + G10599 -> (Glc)3 (GlcNAc)2 (Man)9 (PP-Dol)1 + dolichyl-phosphate + H+ in the endoplasmic reticulum. MAR07281 (EC 2.4.1.256), encoded by ALG10 or ALG10B or ALG8. KEGG R06264; MetaNetX MNXR110098.
- (Glc)3 (GlcNAc)2 (Man)9 (PP-Dol)1 + [protein]-L-asparagine -> (alpha-D-Glucosyl)3-(alpha-D-mannosyl)8-beta-D-mannosyl-diacetylchitobiosyl-L-asparagine (protein) + dolichyl-diphosphate + H+ in the endoplasmic reticulum. MAR07285 (EC 2.4.99.18), encoded by (RPN2 and DAD1 and STT3A and RPN1 and DDOST) or (TUSC3 and RPN2 and DAD1 and STT3B and RPN1 and DDOST). MetaNetX MNXR97691.
- (alpha-D-Glucosyl)3-(alpha-D-mannosyl)8-beta-D-mannosyl-diacetylchitobiosyl-L-asparagine (protein) + H2O -> (alpha-D-Glucosyl)2-(alpha-D-mannosyl)8-beta-D-mannosyl-diacetylchitobiosyl-L-asparagine (protein) + glucose in the endoplasmic reticulum. MAR07286 (EC 3.2.1.106), encoded by MOGS. MetaNetX MNXR101502.
- (alpha-D-Glucosyl)2-(alpha-D-mannosyl)8-beta-D-mannosyl-diacetylchitobiosyl-L-asparagine (protein) + H2O -> (alpha-D-Glucosyl)-(alpha-D-mannosyl)8-beta-D-mannosyl-diacetylchitobiosyl-L-asparagine (protein) + glucose in the endoplasmic reticulum. MAR07287 (EC 3.2.1.84), encoded by GANAB. MetaNetX MNXR101506.
- (alpha-D-Glucosyl)-(alpha-D-mannosyl)8-beta-D-mannosyl-diacetylchitobiosyl-L-asparagine (protein) + H2O -> glucosyl-(alpha-D-mannosyl)7-beta-D-mannosyl-diacetylchitobiosyl-L-asparagine, isoform C (protein) + mannose in the endoplasmic reticulum. MAR07288, no gene assigned. MetaNetX MNXR101381.
- glucosyl-(alpha-D-mannosyl)7-beta-D-mannosyl-diacetylchitobiosyl-L-asparagine, isoform C (protein) + H2O -> glucosyl-(alpha-D-mannosyl)6-beta-D-mannosyl-diacetylchitobiosyl-L-asparagine (protein) + mannose in the endoplasmic reticulum. MAR07291 (EC 3.2.1.113), encoded by MAN1A1 or MAN1C1 or MAN1B1 or MAN1A2. MetaNetX MNXR101378.
- (alpha-D-Glucosyl)-(alpha-D-mannosyl)8-beta-D-mannosyl-diacetylchitobiosyl-L-asparagine (protein) + H2O -> glucosyl-(alpha-D-mannosyl)7-beta-D-mannosyl-diacetylchitobiosyl-L-asparagine, isoform B (protein) + mannose in the endoplasmic reticulum. MAR07289 (EC 3.2.1.113), encoded by MAN1A1 or MAN1C1 or MAN1B1 or MAN1A2. MetaNetX MNXR101379.
- glucosyl-(alpha-D-mannosyl)7-beta-D-mannosyl-diacetylchitobiosyl-L-asparagine, isoform B (protein) + H2O -> glucosyl-(alpha-D-mannosyl)6-beta-D-mannosyl-diacetylchitobiosyl-L-asparagine (protein) + mannose in the endoplasmic reticulum. MAR07292, no gene assigned. MetaNetX MNXR101380. Closed in the default model.
- (alpha-D-Glucosyl)-(alpha-D-mannosyl)8-beta-D-mannosyl-diacetylchitobiosyl-L-asparagine (protein) + H2O -> (alpha-D-mannosyl)8-beta-D-mannosyl-diacetylchitobiosyl-L-asparagine (protein) + glucose in the endoplasmic reticulum. MAR07290, no gene assigned. MetaNetX MNXR101511.
- (alpha-D-mannosyl)8-beta-D-mannosyl-diacetylchitobiosyl-L-asparagine (protein) + H2O -> (alpha-D-mannosyl)7-beta-D-mannosyl-diacetylchitobiosyl-L-asparagine, isoform B (protein) + mannose in the endoplasmic reticulum. MAR07293 (EC 3.2.1.113), encoded by MAN1A1 or MAN1C1 or MAN1B1 or MAN1A2. MetaNetX MNXR101652.
- dolichyl-diphosphate + H2O -> dolichyl-phosphate + H+ + Pi in the endoplasmic reticulum. MAR08691, encoded by DOLPP1. KEGG R01004; MetaNetX MNXR106783.
- dolichyl-D-glucosyl-phosphate + H2O -> dolichyl-phosphate + glucose + H+ in the endoplasmic reticulum. MAR08692, no gene assigned. MetaNetX MNXR97703. Closed in the default model.
- dolichyl-phosphate-D-mannose + G10595 -> dolichyl-phosphate + G10596 + H+ in the endoplasmic reticulum. MAR07275 (EC 2.4.1.259), encoded by (DPM1 and DPM2 and DPM3) or ALG9. KEGG R06259; MetaNetX MNXR110093.
- dolichyl-phosphate-D-mannose + G10596 -> dolichyl-phosphate + G10597 + H+ in the endoplasmic reticulum. MAR07276 (EC 2.4.1.260), encoded by ALG12 or ALG3. KEGG R06260; MetaNetX MNXR110094.
- dolichyl-phosphate-D-mannose + G10597 -> dolichyl-phosphate + G00007 + H+ in the endoplasmic reticulum. MAR07277 (EC 2.4.1.261), encoded by ALG9. KEGG R06261; MetaNetX MNXR110095.
- (alpha-D-Glucosyl)3-(alpha-D-mannosyl)8-beta-D-mannosyl-diacetylchitobiosyl-L-asparagine (protein) + 4 H2O -> (alpha-D-mannosyl)7-beta-D-mannosyl-diacetylchitobiosyl-L-asparagine, isoform A (protein) + 3 glucose + mannose in the Golgi apparatus. MAR07301, no gene assigned. MetaNetX MNXR97928. Closed in the default model.
- (alpha-D-mannosyl)7-beta-D-mannosyl-diacetylchitobiosyl-L-asparagine, isoform A (protein) + H2O -> (alpha-D-mannosyl)6-beta-D-mannosyl-diacetylchitobiosyl-L-asparagine (protein) (A) + mannose in the Golgi apparatus. MAR07310 (EC 3.2.1.113), encoded by MAN1A1 or MAN1C1 or MAN1B1 or MAN1A2. MetaNetX MNXR101646.
- (alpha-D-mannosyl)6-beta-D-mannosyl-diacetylchitobiosyl-L-asparagine (protein) (A) + H2O -> (alpha-D-mannosyl)5-beta-D-mannosyl-diacetylchitobiosyl-L-asparagine (protein) (C) + mannose in the Golgi apparatus. MAR07315 (EC 3.2.1.113), encoded by MAN1A1 or MAN1C1 or MAN1B1 or MAN1A2. MetaNetX MNXR101644.
- (alpha-D-mannosyl)5-beta-D-mannosyl-diacetylchitobiosyl-L-asparagine (protein) (C) + H2O -> (alpha-D-mannosyl)4-beta-D-mannosyl-diacetylchitobiosyl-L-asparagine (protein) + mannose in the Golgi apparatus. MAR07320 (EC 3.2.1.113), encoded by MAN1A1 or MAN1C1 or MAN1B1 or MAN1A2. MetaNetX MNXR101638.
- (alpha-D-mannosyl)4-beta-D-mannosyl-diacetylchitobiosyl-L-asparagine (protein) + UDP-N-acetylglucosamine -> H+ + nm4masn + UDP in the Golgi apparatus. MAR07323 (EC 2.4.1.101), encoded by MGAT1. MetaNetX MNXR101288.
- 2 H2O + nm4masn -> 2 mannose + nm2masn in the Golgi apparatus. MAR07324 (EC 3.2.1.114), encoded by MAN2A1 or MAN2A2. MetaNetX MNXR101283.
- nm2masn + UDP-N-acetylglucosamine -> H+ + n2m2masn + UDP in the Golgi apparatus. MAR07325 (EC 2.4.1.143), encoded by MGAT2. MetaNetX MNXR101310.
- n2m2masn + UDP-N-acetylglucosamine -> H+ + n2m2nmasn + UDP in the Golgi apparatus. MAR07326 (EC 2.4.1.144), encoded by MGAT3. KEGG R05986; MetaNetX MNXR101293, MNXR109977.
- n2m2masn + UDP-N-acetylglucosamine -> G00020 + H+ + UDP in the Golgi apparatus. MAR07327 (EC 2.4.1.145), encoded by MGAT4A or MGAT4B or MGAT4C. KEGG R05987; MetaNetX MNXR109978.
- G00020 + UDP-N-acetylglucosamine -> G00021 + H+ + UDP in the Golgi apparatus. MAR07328 (EC 2.4.1.155), encoded by MGAT5. KEGG R05991; MetaNetX MNXR109982.
- G00021 + UDP-N-acetylglucosamine -> G00022 + H+ + UDP in the Golgi apparatus. MAR07329 (EC 2.4.1.201), encoded by MGAT4C. PMID 10570912. KEGG R05992; MetaNetX MNXR109983.
- GDP-L-fucose + n2m2masn -> fn2m2masn + GDP + H+ in the Golgi apparatus. MAR07332 (EC 2.4.1.68), encoded by FUT8. MetaNetX MNXR99085.
- fn2m2masn + 2 UDP-galactose -> 2 H+ + l2fn2m2masn + 2 UDP in the Golgi apparatus. MAR07333 (EC 2.4.1.38), encoded by B4GALT1 or B4GALT2 or B4GALT5 or B4GALT3. MetaNetX MNXR99822.
- 2 CMP-N-acetylneuraminate + l2fn2m2masn -> 2 CMP + 2 H+ + PA6 in the Golgi apparatus. MAR07334 (EC 2.4.99.1), encoded by ST6GAL1 or ST6GAL2. MetaNetX MNXR104148. Closed in the default model.
- n2m2masn + UDP-N-acetylglucosamine -> H+ + n3m2masn + UDP in the Golgi apparatus. MAR08693 (EC 2.4.1.145), encoded by MGAT4A or MGAT4B or MGAT4C. MetaNetX MNXR101292.
- n3m2masn + UDP-N-acetylglucosamine -> H+ + n4m2masn + UDP in the Golgi apparatus. MAR08694 (EC 2.4.1.155), encoded by MGAT5. MetaNetX MNXR101308.
- n4m2masn + UDP-N-acetylglucosamine -> H+ + n5m2masn + UDP in the Golgi apparatus. MAR08695, no gene assigned. MetaNetX MNXR101304.
- (alpha-D-mannosyl)7-beta-D-mannosyl-diacetylchitobiosyl-L-asparagine, isoform A (protein) + H2O -> (alpha-D-mannosyl)6-beta-D-mannosyl-diacetylchitobiosyl-L-asparagine (protein) (C) + mannose in the Golgi apparatus. MAR07313 (EC 3.2.1.113), encoded by MAN1A1 or MAN1C1 or MAN1B1 or MAN1A2. MetaNetX MNXR101649.
- (alpha-D-mannosyl)6-beta-D-mannosyl-diacetylchitobiosyl-L-asparagine (protein) (C) + H2O -> (alpha-D-mannosyl)5-beta-D-mannosyl-diacetylchitobiosyl-L-asparagine (protein) (C) + mannose in the Golgi apparatus. MAR07319 (EC 3.2.1.113), encoded by MAN1A1 or MAN1C1 or MAN1B1 or MAN1A2. MetaNetX MNXR101645.
- (alpha-D-Glucosyl)2-(alpha-D-mannosyl)8-beta-D-mannosyl-diacetylchitobiosyl-L-asparagine (protein) + 3 H2O -> (alpha-D-mannosyl)7-beta-D-mannosyl-diacetylchitobiosyl-L-asparagine, isoform A (protein) + 2 glucose + mannose in the Golgi apparatus. MAR07302, no gene assigned. MetaNetX MNXR97927. Closed in the default model.
- (alpha-D-Glucosyl)-(alpha-D-mannosyl)8-beta-D-mannosyl-diacetylchitobiosyl-L-asparagine (protein) + 2 H2O -> (alpha-D-mannosyl)7-beta-D-mannosyl-diacetylchitobiosyl-L-asparagine, isoform A (protein) + glucose + mannose in the Golgi apparatus. MAR07303, no gene assigned. MetaNetX MNXR97926. Closed in the default model.
- glucosyl-(alpha-D-mannosyl)7-beta-D-mannosyl-diacetylchitobiosyl-L-asparagine, isoform C (protein) + 2 H2O -> (alpha-D-mannosyl)6-beta-D-mannosyl-diacetylchitobiosyl-L-asparagine (protein) (C) + glucose + mannose in the Golgi apparatus. MAR07304, no gene assigned. MetaNetX MNXR97929. Closed in the default model.
- glucosyl-(alpha-D-mannosyl)7-beta-D-mannosyl-diacetylchitobiosyl-L-asparagine, isoform B (protein) + 2 H2O -> (alpha-D-mannosyl)6-beta-D-mannosyl-diacetylchitobiosyl-L-asparagine (protein) (B2) + glucose + mannose in the Golgi apparatus. MAR07305, no gene assigned. MetaNetX MNXR97930.
- (alpha-D-mannosyl)6-beta-D-mannosyl-diacetylchitobiosyl-L-asparagine (protein) (B2) + H2O -> (alpha-D-mannosyl)5-beta-D-mannosyl-diacetylchitobiosyl-L-asparagine (protein) (B1) + mannose in the Golgi apparatus. MAR07317 (EC 3.2.1.113), encoded by MAN1A1 or MAN1C1 or MAN1B1 or MAN1A2. MetaNetX MNXR101642.
- (alpha-D-mannosyl)5-beta-D-mannosyl-diacetylchitobiosyl-L-asparagine (protein) (B1) + H2O -> (alpha-D-mannosyl)4-beta-D-mannosyl-diacetylchitobiosyl-L-asparagine (protein) + mannose in the Golgi apparatus. MAR07321 (EC 3.2.1.113), encoded by MAN1A1 or MAN1C1 or MAN1B1 or MAN1A2. MetaNetX MNXR101639.
- (alpha-D-mannosyl)6-beta-D-mannosyl-diacetylchitobiosyl-L-asparagine (protein) (B2) + H2O -> (alpha-D-mannosyl)5-beta-D-mannosyl-diacetylchitobiosyl-L-asparagine (protein) (B2) + mannose in the Golgi apparatus. MAR07318 (EC 3.2.1.113), encoded by MAN1A1 or MAN1C1 or MAN1B1 or MAN1A2. MetaNetX MNXR101643.
- (alpha-D-mannosyl)5-beta-D-mannosyl-diacetylchitobiosyl-L-asparagine (protein) (B2) + H2O -> (alpha-D-mannosyl)4-beta-D-mannosyl-diacetylchitobiosyl-L-asparagine (protein) + mannose in the Golgi apparatus. MAR07322 (EC 3.2.1.113), encoded by MAN1A1 or MAN1C1 or MAN1B1 or MAN1A2. MetaNetX MNXR101640.
- glucosyl-(alpha-D-mannosyl)6-beta-D-mannosyl-diacetylchitobiosyl-L-asparagine (protein) + 2 H2O -> (alpha-D-mannosyl)5-beta-D-mannosyl-diacetylchitobiosyl-L-asparagine (protein) (B1) + glucose + mannose in the Golgi apparatus. MAR07306, no gene assigned. MetaNetX MNXR97931.
- (alpha-D-mannosyl)8-beta-D-mannosyl-diacetylchitobiosyl-L-asparagine (protein) + H2O -> (alpha-D-mannosyl)7-beta-D-mannosyl-diacetylchitobiosyl-L-asparagine, isoform A (protein) + mannose in the Golgi apparatus. MAR07308 (EC 3.2.1.113), encoded by MAN1A1 or MAN1C1 or MAN1B1 or MAN1A2. MetaNetX MNXR101651.
- (alpha-D-mannosyl)8-beta-D-mannosyl-diacetylchitobiosyl-L-asparagine (protein) + H2O -> (alpha-D-mannosyl)7-beta-D-mannosyl-diacetylchitobiosyl-L-asparagine, isoform C (protein) + mannose in the Golgi apparatus. MAR07309 (EC 3.2.1.113), encoded by MAN1A1 or MAN1C1 or MAN1B1 or MAN1A2. MetaNetX MNXR101653.
- (alpha-D-mannosyl)7-beta-D-mannosyl-diacetylchitobiosyl-L-asparagine, isoform C (protein) + H2O -> (alpha-D-mannosyl)6-beta-D-mannosyl-diacetylchitobiosyl-L-asparagine (protein) (C) + mannose in the Golgi apparatus. MAR07314 (EC 3.2.1.113), encoded by MAN1A1 or MAN1C1 or MAN1B1 or MAN1A2. MetaNetX MNXR101650.
- (alpha-D-mannosyl)7-beta-D-mannosyl-diacetylchitobiosyl-L-asparagine, isoform B (protein) + H2O -> (alpha-D-mannosyl)6-beta-D-mannosyl-diacetylchitobiosyl-L-asparagine (protein) (B1) + mannose in the Golgi apparatus. MAR07311 (EC 3.2.1.113), encoded by MAN1A1 or MAN1C1 or MAN1B1 or MAN1A2. MetaNetX MNXR101647.
- (alpha-D-mannosyl)6-beta-D-mannosyl-diacetylchitobiosyl-L-asparagine (protein) (B1) + H2O -> (alpha-D-mannosyl)5-beta-D-mannosyl-diacetylchitobiosyl-L-asparagine (protein) (B1) + mannose in the Golgi apparatus. MAR07316 (EC 3.2.1.113), encoded by MAN1A1 or MAN1C1 or MAN1B1 or MAN1A2. MetaNetX MNXR101641.
- (alpha-D-mannosyl)7-beta-D-mannosyl-diacetylchitobiosyl-L-asparagine, isoform B (protein) + H2O -> (alpha-D-mannosyl)6-beta-D-mannosyl-diacetylchitobiosyl-L-asparagine (protein) (B2) + mannose in the Golgi apparatus. MAR07312 (EC 3.2.1.113), encoded by MAN1A1 or MAN1C1 or MAN1B1 or MAN1A2. MetaNetX MNXR101648.
- H2O + PA6 -> 6-deoxy-L-galactose + de-Fuc form of PA6 in the extracellular. MAR07580 (EC 3.2.1.51), encoded by FUCA2 or FUCA1. MetaNetX MNXR99684.
- H2O + PA6 -> 6-deoxy-L-galactose + de-Fuc form of PA6 in the lysosome. MAR07582 (EC 3.2.1.51), encoded by FUCA2 or FUCA1. MetaNetX MNXR99684.
- de-Fuc form of PA6 + H2O -> [protein]-L-asparagine + de-Fuc form of PA6 (wo peptide linkage) in the lysosome. MAR07574 (EC 3.5.1.26), encoded by AGA. MetaNetX MNXR100045.
- de-Fuc form of PA6 (wo peptide linkage) + H2O -> de-Fuc, GlcNAc removed PA6 (wo peptide linkage) + N-acetylglucosamine in the lysosome. MAR07575 (EC 3.2.1.96), encoded by ENGASE. MetaNetX MNXR97919.
- de-Fuc, GlcNAc removed PA6 (wo peptide linkage) + 2 H2O -> l2n2m2mn + 2 N-acetylneuraminate in the lysosome. MAR07576 (EC 3.4.16.5, 3.2.1.18, 3.2.1.23), encoded by CTSA or NEU2 or NEU3 or GLB1 or NEU4 or NEU1. MetaNetX MNXR104385.
- 2 H2O + l2n2m2mn -> 2 galactose + n2m2mn in the lysosome. MAR07577 (EC 3.1.6.4, 3.2.1.18, 3.2.1.23, 3.4.16.5), encoded by CTSA and GALNS and GLB1 and NEU1. MetaNetX MNXR99944.
- 2 H2O + n2m2mn -> (alpha-D-mannosyl)2-beta-D-mannosyl-N-acetylglucosamine + 2 N-acetylglucosamine in the lysosome. MAR07578 (EC 3.2.1.52), encoded by HEXB or HEXD or HEXA. MetaNetX MNXR95629.
- (alpha-D-mannosyl)2-beta-D-mannosyl-N-acetylglucosamine + 2 H2O -> beta-1,4-mannose-N-acetylglucosamine + 2 mannose in the lysosome. MAR07428 (EC 3.2.1.24), encoded by MAN2B2 or MAN2B1 or MAN2C1. MetaNetX MNXR96148.
- beta-1,4-mannose-N-acetylglucosamine + H2O -> mannose + N-acetylglucosamine in the lysosome. MAR07429 (EC 3.2.1.25), encoded by MANBA. MetaNetX MNXR96372.
- H2O + n2m2nmasn -> [protein]-L-asparagine + n2m2nm in the lysosome. MAR07585 (EC 3.5.1.26), encoded by AGA. MetaNetX MNXR100043.
- H2O + n2m2nm -> n2m2nmn + N-acetylglucosamine in the lysosome. MAR07586, encoded by ENGASE. MetaNetX MNXR97920.
- 3 H2O + n2m2nmn -> (alpha-D-mannosyl)2-beta-D-mannosyl-N-acetylglucosamine + 3 N-acetylglucosamine in the lysosome. MAR07587 (EC 3.2.1.52), encoded by HEXB or HEXD or HEXA. MetaNetX MNXR95627.
- PPi + trans,trans,cis-geranyl-geranyl-pp <-> dimethylallyl-PP + farnesyl-PP in the cytosol. MAR01532 (EC 2.5.1.10), encoded by GGPS1 or FDPS. PMID 9741684, 9054372. MetaNetX MNXR103887.
- farnesyl-PP + isopentenyl-pPP -> PPi + trans,trans,cis-geranyl-geranyl-pp in the cytosol. Farnesyltranstransferase (Trans, Trans, Cis-Geranylgeranyl Diphosphate-Generating) (EC 6.3.2.17), no gene assigned. MetaNetX MNXR99666. Closed in the default model.
- 16 isopentenyl-pPP + trans,trans,cis-geranyl-geranyl-pp -> dehydrodolichol-diphosphate + 16 PPi in the cytosol. MAR07254 (EC 2.5.1.87), encoded by DHDDS. KEGG R05556; MetaNetX MNXR100138, MNXR109678.
- dehydrodolichol-diphosphate + H2O -> dehydrodolichol-phosphate + H+ + Pi in the cytosol. MAR07258, no gene assigned. MetaNetX MNXR97229.
- dehydrodolichol-phosphate + H2O -> dehydrodolichol + Pi in the cytosol. MAR07259, no gene assigned. MetaNetX MNXR97232.
- dehydrodolichol + H+ + NADPH -> dolichol + NADP+ in the cytosol. MAR07260, no gene assigned. MetaNetX MNXR97235.

Subsystem: N-glycan metabolism